Cysteine Metabolism in an organism or community that the file does not name
Subsystem of SRR9219934.asm1 (Gibbons-Lab/2021_microbiome_course_data), a genome-scale metabolic model of an organism or community that the file does not name. It holds 20 reactions and 38 genes.
The model file names no subsystems; reactions are grouped by the subsystem or pathway that their identifiers have in BiGG, VMH, KEGG or MetaCyc, so a group may be only a fragment of its pathway.

- 3-Sulfino-L-alanine + 2-Oxoglutarate + H+ ⇌ 3-Sulfinopyruvate + L-Glutamate in the cytosol. 3-sulfino-alanine transaminase (irreversible) (EC 2.6.1.1), encoded by k141_176_130 or k141_23_127 or k141_75_48.
- Cys Gly + H2O → L-Cysteine + Glycine in the cytosol. Alanyl aminopeptidase (cys-gly) (EC 3.4.11.1, 3.4.11.2, 3.4.11.23, 3.4.13.-, 3.4.13.18), encoded by k141_138_73 or k141_170_104 or k141_176_134 or k141_1_75 or k141_1_82 or k141_35_14 or (k141_35_14 and k141_40_35).
- L-Cysteine + H2O → Hydrogen sulfide + Ammonium + Pyruvate in the cytosol. Cysteine Desulfhydrase (EC 4.4.1.1, 4.4.1.28, 4.4.1.8), encoded by k141_136_3 or k141_169_11 or k141_169_305 or k141_2_108 or k141_73_43.
- O-Acetyl-L-serine + Hydrogen sulfide → Acetate + L-Cysteine + H+ in the cytosol. Cysteine synthase (EC 2.5.1.47, 2.5.1.65), encoded by k141_170_79 or k141_170_85.
- L-Cysteine ⇌ L-Alanine + Sulfur in the cytosol. Cysteine desulfurase, encoded by k141_1_82.
- 2-Oxoglutarate + L-Cysteine → L-Glutamate + Mercaptopyruvate in the cytosol. Cysteine transaminase (EC 2.6.1.1, 2.6.1.3), encoded by k141_170_185 or k141_176_130 or k141_23_127 or k141_31_188 or k141_75_48.
- Hydrogen cyanide + Mercaptopyruvate → H+ + Pyruvate + Thiocyanate in the cytosol. 3-mercaptopyruvate sulfurtransferase (EC 2.8.1.2), encoded by k141_169_146 or k141_1_73.
- O-Acetyl-L-serine + Hydrogen sulfide → Acetate + L-Cysteine + H+ in the cytosol. Cysteine synthase (EC 2.5.1.47, 2.5.1.65), encoded by k141_170_85.
- 3-Sulfino-L-alanine + 2-Oxoglutarate + H+ → 3-Sulfinopyruvate + L-Glutamate in the cytosol. ASPA2, encoded by k141_31_188.
- D-Cysteine + H2O → Hydrogen sulfide + Ammonium + Pyruvate in the cytosol. D-cysteine desulfhydrase (EC 4.4.1.15), encoded by k141_169_305.
- ATP + GTP + H2O + Sulfate → Adenosine 5'-phosphosulfate + GDP + Phosphate + Diphosphate in the cytosol. Sulfate adenyltransferase (EC 2.7.7.4), encoded by k141_165_247 and k141_165_248.
- Adenosine 5'-phosphosulfate + ATP → ADP + H+ + 3'-Phosphoadenylyl sulfate in the cytosol. Adenylyl-sulfate kinase (EC 2.7.1.25), encoded by k141_165_248 or k141_165_249 or (k141_165_247 and k141_165_248).
- 3'-Phosphoadenylyl sulfate + Reduced thioredoxin → 2 H+ + Adenosine 3',5'-bisphosphate + Sulfite + Oxidized thioredoxin in the cytosol. Phosphoadenylyl-sulfate reductase (thioredoxin) (EC 1.8.4.8), encoded by k141_100_6 or k141_165_236 or k141_31_186 or k141_60_15 or k141_66_14 or (k141_100_6 and k141_165_236) or (k141_165_236 and k141_60_15).
- H2O + Adenosine 3',5'-bisphosphate → AMP + Phosphate in the cytosol. 3',5'-bisphosphate nucleotidase (EC 3.1.3.7, 3.1.3.97), encoded by k141_165_255 or k141_35_54.
- 5 H+ + 3 NADPH + Sulfite → 3 H2O + Hydrogen sulfide + 3 NADP+ in the cytosol. Sulfite reductase (NADPH2) (EC 1.8.1.2), encoded by k141_165_234 or k141_165_235 or (k141_165_234 and k141_165_235).
- Glutaredoxin (reduced) + 3'-Phosphoadenylyl sulfate → Glutaredoxin (oxidized) + 2 H+ + Adenosine 3',5'-bisphosphate + Sulfite in the cytosol. Phosphoadenylyl-sulfate reductase (glutaredoxin) (EC 1.8.4.8), encoded by k141_149_44 or k141_165_236 or k141_169_44 or k141_176_50 or (k141_149_44 and k141_165_236) or (k141_165_236 and k141_169_44) or (k141_165_236 and k141_176_50) or (k141_165_236 and k141_183_22).
- Acetyl-CoA + L-Serine ⇌ O-Acetyl-L-serine + CoA in the cytosol. Serine O-acetyltransferase (EC 2.3.1.30), encoded by k141_149_47.
- O-Acetyl-L-serine + Reduced thioredoxin + Thiosulfate → Acetate + L-Cysteine + H+ + Sulfite + Oxidized thioredoxin in the cytosol. Cysteine synthase  Thiosulfate (EC 2.5.1.47, 2.5.1.49, 4.2.99.8), encoded by k141_170_79 or k141_170_85.
- O-Acetyl-L-serine + Thiosulfate → Acetate + S-Sulfo-L-cysteine in the cytosol. O-acetyl-L-serine sulfhydrylase (EC 2.5.1.47), encoded by k141_170_79 or k141_170_85 or k141_2_108.
- 2 Reduced glutathione + S-Sulfo-L-cysteine → L-Cysteine + Oxidized glutathione + H+ + Sulfite in the cytosol. S-sulfo-L-cysteine sulfite lyase, no gene assigned.

Genes: k141_176_130, k141_23_127, k141_75_48, k141_165_248, k141_165_249, k141_165_247, k141_170_79, k141_170_85, k141_138_73, k141_170_104, k141_176_134, k141_1_75, k141_1_82, k141_35_14, k141_40_35, k141_31_188, k141_165_255, k141_35_54, k141_169_305, k141_136_3, k141_169_11, k141_2_108, k141_73_43, k141_170_185, k141_169_146, k141_1_73, k141_100_6, k141_165_236, k141_31_186, k141_60_15, k141_66_14, k141_149_44, k141_169_44, k141_176_50, k141_183_22, k141_149_47, k141_165_234, k141_165_235